Glycine, serine, alanine, and threonine metabolism in Streptococcus pneumoniae GA43265
Subsystem of AGORA2 Streptococcus pneumoniae GA43265, a genome-scale metabolic model of Streptococcus pneumoniae GA43265, version 2.01. It holds 11 reactions and 9 genes.

reaction | equation | compartment | EC | gene rule | PMID
ASPKi: aspartate kinase, irreversible | L-aspartate + ATP -> 4-Phospho-L-aspartate + ADP | cytosol | - | 760818.3.418.peg | -
ASAD: aspartate-semialdehyde dehydrogenase | L-Aspartate 4-semialdehyde + Nicotinamide adenine dinucleotide phosphate + hydrogenphosphate <-> 4-Phospho-L-aspartate + proton + Nicotinamide adenine dinucleotide phosphate - reduced | cytosol | 1.2.1.11 | 760818.3.997_2.peg | -
HSDx: homoserine dehydrogenase (NADH) | L-homoserine + Nicotinamide adenine dinucleotide <-> L-Aspartate 4-semialdehyde + proton + Nicotinamide adenine dinucleotide - reduced | cytosol | 1.1.1.3 | 760818.3.1302.peg | -
HSDy: homoserine dehydrogenase (NADPH) | L-homoserine + Nicotinamide adenine dinucleotide phosphate <-> L-Aspartate 4-semialdehyde + proton + Nicotinamide adenine dinucleotide phosphate - reduced | cytosol | 1.1.1.3 | 760818.3.1302.peg | -
HSK: homoserine kinase | ATP + L-homoserine -> ADP + proton + O-phosphonato-L-homoserine(2-) | cytosol | 2.7.1.39 | 760818.3.1301_6.peg | -
THRS: Threonine Synthase | Water + O-phosphonato-L-homoserine(2-) -> hydrogenphosphate + L-threonine | cytosol | 4.2.3.1 | 760818.3.2009.peg | -
THRD_L: L-Threonine Deaminase | L-threonine -> 2-Oxobutanoate + Ammonium | cytosol | 4.3.1.19 | 760818.3.450_1.peg | -
PGCDr: 3-Phospho-D-glycerateNAD+ 2-oxidoreductase | 3-Phospho-D-glycerate + Nicotinamide adenine dinucleotide <-> 3-phosphonatooxypyruvate(3-) + proton + Nicotinamide adenine dinucleotide - reduced | cytosol | 1.1.1.95 | - | -
PSERT: Phosphoserine Transaminase | 3-phosphonatooxypyruvate(3-) + L-glutamate -> 2-Oxoglutarate + O-Phospho-L-serine | cytosol | 2.6.1.52 | - | -
PSP_L: Phosphoserine Phosphatase (L-Serine) | Water + O-Phospho-L-serine -> hydrogenphosphate + L-serine | cytosol | 3.1.3.3 | 760818.3.1108_4.peg or 760818.3.1109_4.peg | -
GHMT2r: Glycine Hydroxymethyltransferase, Reversible | L-serine + 5,6,7,8-Tetrahydrofolate <-> Glycine + Water + 5,10-Methylenetetrahydrofolate | cytosol | 2.1.2.1 | 760818.3.1006.peg | -